(aminomethyl)phosphonate degradation in Brevundimonas naejangsanensis
Subsystem of Brevundimonas-naejangsanensis (paromita98/RECONSTRUCTION-OF-GENOME-SCALE-METABOLIC-MODEL), a genome-scale metabolic model of Brevundimonas naejangsanensis. It holds 4 reactions and 1 gene.

- H2O + PPi → 2 Phosphate + H+ in the cytosol. diphosphate phosphohydrolase (EC 3.6.1.1), encoded by NZ_CP032707_1_1494580_1495077. KEGG R00004; MetaNetX MNXR100808.
- H2O + Triphosphate → PPi + Phosphate + H+ in the cytosol. Triphosphate phosphohydrolase (EC 3.6.1.1), encoded by NZ_CP032707_1_1494580_1495077. KEGG R00138; MetaNetX MNXR103069.
- Adenine + PRPP → PPi + H+ + AMP in the cytosol. AMP:diphosphate phospho-D-ribosyltransferase (EC 2.4.2.8), no gene assigned. KEGG R00190; MetaNetX MNXR95482.
- PRPP + Guanine → PPi + H+ + GMP in the cytosol. GMP:diphosphate 5-phospho-alpha-D-ribosyltransferase (EC 2.4.2.8), no gene assigned. KEGG R01229; MetaNetX MNXR100409.